# Cardiolipin Biosynthesis CL(10:0/15:0/i-16:0/i-18:0) (SMP0178047)

Organism: Homo sapiens
Category: Metabolic

## Description
Cardiolipin (CL) is an important component of the inner mitochondrial membrane where it constitutes about 20% of the total lipid composition. It is essential for the optimal function of numerous enzymes that are involved in mitochondrial energy metabolism (Wikipedia). Cardiolipin biosynthesis occurs mainly in the mitochondria, but there also exists an alternative synthesis route for CDP-diacylglycerol that takes place in the endoplasmic reticulum. This second route may supplement this pathway. All membrane-localized enzymes are coloured dark green in the image. First, dihydroxyacetone phosphate (or glycerone phosphate) from glycolysis is used by the cytosolic enzyme glycerol-3-phosphate dehydrogenase [NAD(+)] to synthesize sn-glycerol 3-phosphate. Second, the mitochondrial outer membrane enzyme glycerol-3-phosphate acyltransferase esterifies an acyl-group to the sn-1 position of sn-glycerol 3-phosphate to form 1-acyl-sn-glycerol 3-phosphate (lysophosphatidic acid or LPA). Third, the enzyme 1-acyl-sn-glycerol-3-phosphate acyltransferase converts LPA into phosphatidic acid (PA or 1,2-diacyl-sn-glycerol 3-phosphate) by esterifying an acyl-group to the sn-2 position of the glycerol backbone. PA is then transferred to the inner mitochondrial membrane to continue cardiolipin synthesis. Fourth, magnesium-dependent phosphatidate cytidylyltransferase catalyzes the conversion of PA into CDP-diacylglycerol. Fifth, CDP-diacylglycerol--glycerol-3-phosphate 3-phosphatidyltransferase synthesizes phosphatidylglycerophosphate (PGP). Sixth, phosphatidylglycerophosphatase and protein-tyrosine phosphatase dephosphorylates PGP to form phosphatidylglycerol (PG). Last, cardiolipin synthase catalyzes the synthesis of cardiolipin by transferring a phosphatidyl group from a second CDP-diacylglycerol to PG. It requires a divalent metal cation cofactor.

## Reactions among these elements
1. Dihydroxyacetone phosphate + NADH => Glycerol 3-phosphate + NAD; catalysed by Glycerol-3-phosphate dehydrogenase [NAD(+)], cytoplasmic (GPD1)
2. Decanoyl-CoA + Glycerol 3-phosphate => Coenzyme A + LysoPA(10:0/0:0); catalysed by Glycerol-3-phosphate acyltransferase (GPAM), glycerol-3-phosphate acyltransferase
3. LysoPA(10:0/0:0) + Pentadecanoyl-CoA => Coenzyme A + PA(10:0/15:0); catalysed by 1-Acyl-sn-glycerol-3-phosphate acyltransferase epsilon

## Proteins
Glycerol-3-phosphate dehydrogenase [NAD(+)], cytoplasmic (GPD1, P21695); 1-Acyl-sn-glycerol-3-phosphate acyltransferase epsilon (AGPAT5, Q9NUQ2); Phosphatidate cytidylyltransferase 2 (CDS2, O95674); CDP-diacylglycerol--glycerol-3-phosphate 3-phosphatidyltransferase, mitochondrial (PGS1, Q32NB8); Phosphatidylglycerophosphatase and protein-tyrosine phosphatase 1 (PTPMT1, Q8WUK0); Cardiolipin synthase (CRLS1, Q9UJA2); Glycerol-3-phosphate acyltransferase

## Genes in the diagram
GPAM

## Metabolites
CDP-DG(10:0/15:0); CDP-DG(i-16:0/i-18:0); Coenzyme A; Cytidine monophosphate; Cytidine triphosphate; Decanoyl-CoA; Dihydroxyacetone phosphate; Glycerol 3-phosphate; Hydrogen Ion; LysoPA(10:0/0:0); NAD; NADH; PA(10:0/15:0); Pentadecanoyl-CoA; PG(16:0/16:0); PGP(10:0/15:0); Phosphate; Pyrophosphate; Water

## References
PMID 16678169, PMID 21173190, PMID 22409430, PMID 18238778, PMID 24549054, PMID 7772607, PMID 14702039, PMID 17974005